One subsystem of 553174.6 (emmamglass/Bacterial_Pathogens_GENRE_Database), a genome-scale metabolic model of Prevotella melaninogenica ATCC 25845: 22 reactions and 28 genes.
The model file names no subsystems; reactions are grouped by the subsystem or pathway that their identifiers have in BiGG, VMH, KEGG or MetaCyc, so a group may be only a fragment of its pathway.
Gene identifiers with a prefix, such as pmz:HMPREF0659_A6890, appear to be sequence matches in KEGG and can belong to other species.

- Glucose-1-phosphate <=> D-glucose-6-phosphate in the cytosol. Phosphoglucomutase (EC 5.4.2.2, 5.4.2.5), encoded by pmz:HMPREF0659_A6890 or salx:SALLE_v1c03860.
- D-glucose-6-phosphate <=> beta-D-Glucose 6-phosphate in the cytosol. Glucose-6-Phosphate Isomerase (EC 5.1.3.15, 5.3.1.9), encoded by pmz:HMPREF0659_A6044.
- ATP + beta-D-Glucose <=> ADP + H+ + beta-D-Glucose 6-phosphate in the cytosol. Glucokinase (EC 2.7.1.1, 2.7.1.2), encoded by pmz:HMPREF0659_A5916 or myl:C3E77_01360.
- beta-D-Glucose 6-phosphate <=> D-fructose-6-phosphate in the cytosol. Glucose-6-Phosphate Isomerase (EC 5.3.1.9), encoded by pmz:HMPREF0659_A6044.
- Dihydrolipoamide-E + NAD <=> Enzyme N6-(lipoyl)lysine + NADH + H+ in the cytosol. Enzyme N6-(Dihydrolipoyl)Lysine:Nad+ Oxidoreductase; Dihydrolipoyl Dehydrogenase (EC 1.8.1.4), encoded by pmz:HMPREF0659_A6708.
- 3-Phosphoglycerate <=> 2-Phospho-D-glycerate in the cytosol. 2-Phospho-D-glycerate 2,3-phosphomutase (EC 5.4.2.1, 5.4.2.11, 5.4.2.12), encoded by pje:CRM71_12930 or pmz:HMPREF0659_A5189.
- 2-Phospho-D-glycerate <=> H2O + Phosphoenolpyruvate in the cytosol. 14-3-2-protein (EC 4.2.1.11), encoded by pmz:HMPREF0659_A5778.
- ADP + Phosphoenolpyruvate + H+ <=> ATP + Pyruvate in the cytosol. ATP:pyruvate 2-O-phosphotransferase (EC 2.7.1.40), encoded by pmz:HMPREF0659_A6470.
- CoA + Pyruvate + 2 Oxidizedferredoxin <=> CO2 + Acetyl-CoA + H+ + 2 Reducedferredoxin in the cytosol. pyruvate synthase (EC 1.2.7.-, 1.2.7.1), encoded by pmz:HMPREF0659_A5561 or pmz:HMPREF0659_A5965 or pmz:HMPREF0659_A6381 or pmz:HMPREF0659_A6380 or pmz:HMPREF0659_A5966.
- ATP + Oxaloacetate <=> ADP + CO2 + Phosphoenolpyruvate in the cytosol. ATP:oxaloacetate carboxy-lyase (transphosphorylating) (EC 4.1.1.49), encoded by pmz:HMPREF0659_A6371.
- D-Glucose <=> beta-D-Glucose in the cytosol. Aldose 1-epimerase (EC 5.1.3.3), encoded by pmz:HMPREF0659_A5511 or pmz:HMPREF0659_A6476.
- H2O + Glucose-1-phosphate => Phosphate + ALPHA-D-GLUCOSE in the cytosol. Alpha-D-Glucose-1-Phosphate Phosphohydrolase (EC 3.1.3.10), encoded by pmz:HMPREF0659_A6609.
- ATP + ALPHA-D-GLUCOSE <=> 6-O-phosphonato-alpha-D-glucopyranose + ADP + H+ in the cytosol. ATP:alpha-D-glucose 6-phosphotransferase (EC 2.7.1.1, 2.7.1.2), encoded by pmz:HMPREF0659_A5916 or myl:C3E77_01360.
- 6-O-phosphonato-alpha-D-glucopyranose <=> 6-O-phosphonato-beta-D-fructofuranose in the cytosol. RXN-6182 (EC 5.3.1.9), encoded by pmz:HMPREF0659_A6044.
- H2O + 1,6-di-O-phosphonato-beta-D-fructofuranose <=> Phosphate + 6-O-phosphonato-beta-D-fructofuranose in the cytosol. D-fructose 1,6-diphosphatase (EC 3.1.3.11), encoded by pmz:HMPREF0659_A6511.
- ATP + 6-O-phosphonato-beta-D-fructofuranose <=> ADP + H+ + 1,6-di-O-phosphonato-beta-D-fructofuranose in the cytosol. 6-phosphofructokinase (EC 2.7.1.11), encoded by pmz:HMPREF0659_A6485.
- 1,6-di-O-phosphonato-beta-D-fructofuranose <=> Glycerone-phosphate + Glyceraldehyde3-phosphate in the cytosol. 1,6-Diphosphofructose aldolase (EC 4.1.2.13), encoded by pmz:HMPREF0659_A5379.
- Glyceraldehyde3-phosphate <=> Glycerone-phosphate in the cytosol. Triosephosphate Isomerase (EC 5.3.1.1), encoded by peo:AS203_08950.
- NAD + Phosphate + Glyceraldehyde3-phosphate <=> 1,3-Bisphospho-D-glycerate + NADH + H+ in the cytosol. 3-phosphoglyceraldehyde dehydrogenase (EC 1.2.1.12, 1.2.1.59), encoded by pmz:HMPREF0659_A5935.
- ATP + 3-Phosphoglycerate <=> ADP + 1,3-Bisphospho-D-glycerate in the cytosol. 3-PGK (EC 2.7.2.3), encoded by pmz:HMPREF0659_A6964.
- ATP + CoA + Acetate => PPi + AMP + Acetyl-CoA + H+ in the cytosol. Acetyl-Coa Synthetase (EC 6.2.1.1), encoded by pmz:HMPREF0659_A6199 or rch:RUM_09930.
- Ethanol + NAD <=> NADH + H+ + Acetaldehyde in the cytosol. ALCOHOL-DEHYDROG-RXN (EC 1.1.1.1, 1.1.1.71), encoded by efa:EF0111.

Subsystem: Glycolysis / Gluconeogenesis